One subsystem of EMBL GEMs Rickettsiella grylli, a genome-scale metabolic model of Rickettsiella grylli: 12 reactions and 6 genes.
The model file names no subsystems; reactions are grouped by the subsystem or pathway that their identifiers have in BiGG, VMH, KEGG or MetaCyc, so a group may be only a fragment of its pathway.

1. Murein D,D-carboxypeptidase (murein5p3p) (periplasm), EC 3.4.16.4
   H2O + Two linked disacharide pentapeptide and tripeptide murein units (uncrosslinked, middle of chain) => D-Alanine + Two linked disacharide tetrapeptide and tripeptide murein units (uncrosslinked, middle of chain)  (periplasm)
   Genes: WP_006034938.1 or WP_006035678.1

2. Murein L,D-carboxypeptidase (murein4p3p) (periplasm), EC 3.4.17.13
   H2O + Two linked disacharide tetrapeptide and tripeptide murein units (uncrosslinked, middle of chain) => D-Alanine + Two linked disacharide tripeptide murein units (uncrosslinked, middle of chain)  (periplasm)

3. Murein polymerizing transglycosylase
   2 Undecaprenyl-diphospho-N-acetylmuramoyl-(N-acetylglucosamine)-L-ala-D-glu-meso-2,6-diaminopimeloyl-D-ala-D-ala [cytosol] => 2 H+ [cytosol] + 2 Undecaprenyl diphosphate [cytosol] + Two linked disacharide pentapeptide murein units (uncrosslinked, middle of chain) [periplasm]
   Genes: WP_006035630.1 or (WP_006035010.1 and WP_006035630.1)

4. Murein crosslinking transpeptidase 1A:(A2pm->D-ala) (periplasm)
   Two linked disacharide pentapeptide murein units (uncrosslinked, middle of chain) => D-Alanine + Two disacharide linked murein units, pentapeptide crosslinked tetrapeptide (A2pm->D-ala) (middle of chain)  (periplasm)
   Genes: WP_006034968.1 or WP_006035272.1 or WP_006035630.1

5. Murein D,D-carboxypeptidase (murein5px4p) (periplasm), EC 3.4.16.4
   H2O + Two disacharide linked murein units, pentapeptide crosslinked tetrapeptide (A2pm->D-ala) (middle of chain) => D-Alanine + Two disacharide linked murein units, tetrapeptide corsslinked tetrapeptide (A2pm->D-ala) (middle of chain)  (periplasm)
   Genes: WP_006034938.1 or WP_006035678.1

6. Murein crosslinking transpeptidase 1B:(A2pm->A2pm) (periplasm)
   Two linked disacharide pentapeptide murein units (uncrosslinked, middle of chain) => D-Alanyl-D-alanine + Two disacharide linked murein units, pentapeptide corsslinked tripeptide (A2pm->A2pm) (middle of chain)  (periplasm)
   Genes: WP_006035630.1

7. Murein D,D-carboxypeptidase (murein5p5p) (periplasm), EC 3.4.16.4
   H2O + Two linked disacharide pentapeptide murein units (uncrosslinked, middle of chain) => D-Alanine + Two linked disacharide pentapeptide and tetrapeptide murein units (uncrosslinked, middle of chain)  (periplasm)
   Genes: WP_006034938.1 or WP_006035678.1

8. Murein D,D-carboxypeptidase (murein5p4p) (periplasm), EC 3.4.16.4
   H2O + Two linked disacharide pentapeptide and tetrapeptide murein units (uncrosslinked, middle of chain) => D-Alanine + Two linked disacharide tetrapeptide murein units (uncrosslinked, middle of chain)  (periplasm)
   Genes: WP_006034938.1 or WP_006035678.1

9. Murein L,D-carboxypeptidase (murein4p4p) (periplasm), EC 3.4.17.13
   H2O + Two linked disacharide tetrapeptide murein units (uncrosslinked, middle of chain) => D-Alanine + Two linked disacharide tetrapeptide and tripeptide murein units (uncrosslinked, middle of chain)  (periplasm)

10. Murein polymerizing transglycosylase 2 (three linked units)
   Undecaprenyl-diphospho-N-acetylmuramoyl-(N-acetylglucosamine)-L-ala-D-glu-meso-2,6-diaminopimeloyl-D-ala-D-ala [cytosol] + Two linked disacharide pentapeptide murein units (uncrosslinked, middle of chain) [periplasm] => H+ [cytosol] + Undecaprenyl diphosphate [cytosol] + Three linked disacharide pentapeptide murein units (uncrosslinked, middle of chain) [periplasm]
   Genes: WP_006035630.1 or (WP_006035010.1 and WP_006035630.1)

11. Murein crosslinking transpeptidase 1A:(A2pm->D-ala) (periplasm)
   Three linked disacharide pentapeptide murein units (uncrosslinked, middle of chain) => 2 D-Alanine + Three disacharide linked murein units (pentapeptide crosslinked tetrapeptide (A2pm->D-ala) tetrapeptide corsslinked tetrapeptide (A2pm->D-ala)) (middle of chain)  (periplasm)
   Genes: WP_006034968.1 or WP_006035272.1 or WP_006035630.1

12. Murein D,D-carboxypeptidase (murein5px4px4p) (periplasm), EC 3.4.16.4
   H2O + Three disacharide linked murein units (pentapeptide crosslinked tetrapeptide (A2pm->D-ala) tetrapeptide corsslinked tetrapeptide (A2pm->D-ala)) (middle of chain) => D-Alanine + Three disacharide linked murein units (tetrapeptide crosslinked tetrapeptide (A2pm->D-ala) & tetrapeptide corsslinked tetrapeptide (A2pm->D-ala)) (middle of chain)  (periplasm)
   Genes: WP_006034938.1 or WP_006035678.1

Genes: WP_006034968.1, WP_006035272.1, WP_006035630.1, WP_006034938.1, WP_006035678.1, WP_006035010.1

Subsystem: Murein Biosynthesis